L-threonine degradation III (to methylglyoxal) in an organism or community that the file does not name
Subsystem of BA (cumbof/muODE), a genome-scale metabolic model of an organism or community that the file does not name. It holds 5 reactions and 2 genes.

reaction | equation | compartment | EC | gene rule | PMID
L-Threonine:NAD+ oxidoreductase | NAD + L-Threonine -> H+ + NADH + L-2-Amino-acetoacetate | cytosol | 1.1.1.103 | AP009256_1_414 | -
Tyramine:oxygen oxidoreductase(deaminating)(flavin-containing) | H2O + O2 + Tyramine -> NH3 + H2O2 + 4-Hydroxyphenylacetaldehyde | cytosol | 1.4.3.4 | AP009256_1_168 | -
Aminoacetone:oxygen oxidoreductase(deaminating)(flavin-containing) | H2O + O2 + Aminoacetone -> NH3 + H2O2 + 2-Oxopropanal | cytosol | 1.4.3.4 | AP009256_1_168 | -
Phenethylamine:oxygen oxidoreductase (deaminating) | H2O + O2 + Phenethylamine -> NH3 + H2O2 + alpha-Tolualdehyde | cytosol | 1.4.3.4 | AP009256_1_168 | -
4-(2-Aminoethyl)-1,2-benzenediol:oxygen oxidoreductase(deaminating)(flavin-containing) | H2O + O2 + Dopamine -> NH3 + H2O2 + Protocatechuatealdehyde | cytosol | 1.4.3.4 | AP009256_1_168 | -

Genes: AP009256_1_414, AP009256_1_168